# Glycerolipid metabolism - Aminobacter sp. MDW-2
KEGG pathway amiw00561
Organism: Aminobacter sp. MDW-2 (Prokaryotes > Bacteria > Alphaproteobacteria > Aminobacter)
The steps and any description are KEGG's general ones. This genome's genes are matched to them by orthology.
Only part of this genome's gene assignments is listed here.
Class: Metabolism > Lipid metabolism

[Reactions]
Glycerol => sn-Glycerol 3-phosphate. ATP + Glycerol <=> ADP + sn-Glycerol 3-phosphate (R00847, EC 2.7.1.30). Catalysed by glycerol kinase: glpK (H5P29_21585).
